Vitamin B12 metabolism in Blautia nov ERR1203955
Subsystem of AGORA2 Blautia nov ERR1203955, a genome-scale metabolic model of Blautia nov ERR1203955, version 2.01. It holds 26 reactions and 21 genes.

1. Cobinamide adenyltransferase (CBIAT), EC 2.5.1.17
   ATP + Cobinamide + proton <-> Adenosyl cobinamide + triphosphate(5-)  (cytosol)
   Genes: ERR1203955.contigs.RAST.CDS.2157

2. adenosylcobinamide amidohydrolase (ADCOBASr), EC 3.5.1.90
   adenosyl-cobyric acid + 1-Aminopropan-2-ol <-> Adenosyl cobinamide + Water  (cytosol)
   Genes: ERR1203955.contigs.RAST.CDS.2964

3. Adenosyl cobinamide kinase (ADOCBIK), EC 2.7.1.156
   Adenosyl cobinamide + ATP -> Adenosyl cobinamide phosphate + ADP + proton  (cytosol)
   Genes: ERR1203955.contigs.RAST.CDS.3240

4. Adenosyl cobinamide phosphate guanyltransferase (ACBIPGT), EC 2.7.1.156
   Adenosyl cobinamide phosphate + GTP + proton -> Adenosine-GDP-cobinamide + Diphosphate  (cytosol)
   Genes: ERR1203955.contigs.RAST.CDS.3240

5. Adenosylcobalamin 5-phosphate synthase (ADOCBLS), EC 3.1.3.73
   Adenosine-GDP-cobinamide + N1-(alpha-D-ribosyl)-5,6-dimethylbenzimidazole -> Adenosylcobalamin + GMP + proton  (cytosol)
   Genes: ERR1203955.contigs.RAST.CDS.3239

6. Adenosyl cobinamide kinase (GTP) (ADOCBIK2), EC 2.7.1.156
   Adenosyl cobinamide + GTP -> Adenosyl cobinamide phosphate + GDP + proton  (cytosol)
   Genes: ERR1203955.contigs.RAST.CDS.3240

7. NADH cobIIalamin oxidoreductase (CBL2D), EC 1.16.1.4
   2 Cob(I)alamin + proton + Nicotinamide adenine dinucleotide <-> 2 Cob(II)alamin + Nicotinamide adenine dinucleotide - reduced  (cytosol)
   Genes: ERR1203955.contigs.RAST.CDS.1828

8. precorrin-8X methylmutase (CPC8MM), EC 5.4.1.2
   cobalt-precorrin 8 <-> Cobyrinate  (cytosol)
   Genes: ERR1203955.contigs.RAST.CDS.2692

9. Oxygen Independent coproporphyrinogen-III oxidase (CPPPGO2), EC 1.3.99.22
   2 S-Adenosyl-L-methionine + Coproporphyrinogen III -> 2 Carbon dioxide + 2 5-Deoxyadenosine + 2 L-methionine + Protoporphyrinogen IX  (cytosol)

10. cob(I)yrinic acid a,c-diamide adenosyltransferase (CYRDAAT), EC 2.5.1.17
   ATP + Cob(I)yrinate a,c diamide + proton -> Adenosyl cobyrinate diamide + triphosphate(5-)  (cytosol)
   Genes: ERR1203955.contigs.RAST.CDS.2157

11. adenosylcobyric acid synthase (glutamine-hydrolysing) (ADCYRS), EC 6.3.5.10
   Adenosyl cobyrinate diamide + 4 ATP + 4 L-glutamine + 4 Water -> adenosyl-cobyric acid + 4 ADP + 4 L-glutamate + 4 proton + 4 hydrogenphosphate  (cytosol)
   Genes: ERR1203955.contigs.RAST.CDS.2691

12. adenosylcobinamide-phosphate synthase (ADCPS1), EC 6.3.1.10
   adenosyl-cobyric acid + 1-Aminopropan-2-ol + ATP -> Adenosyl cobinamide + ADP + proton + hydrogenphosphate  (cytosol)
   Genes: ERR1203955.contigs.RAST.CDS.2689

13. adenosylcobinamide-phosphate synthase (ADCPS2), EC 6.3.1.10
   adenosyl-cobyric acid + D-1-Aminopropan-2-ol O-phosphate + ATP -> Adenosyl cobinamide phosphate + ADP + proton + hydrogenphosphate  (cytosol)
   Genes: ERR1203955.contigs.RAST.CDS.2689

14. precorrin-3B C17-methyltransferase (PC17M), EC 2.1.1.131
   S-Adenosyl-L-methionine + Precorrin 3B -> S-Adenosyl-L-homocysteine + 3 proton + Precorrin 4  (cytosol)
   Genes: ERR1203955.contigs.RAST.CDS.2686

15. S adenosyl L methionine precorrin 1 C methyltransferase (P1CM)
   S-Adenosyl-L-methionine + Precorrin 1 <-> S-Adenosyl-L-homocysteine + dihydrosirohydrochlorin  (cytosol)
   Genes: ERR1203955.contigs.RAST.CDS.2734 or ERR1203955.contigs.RAST.CDS.2732

16. S adenosyl L methionine uroporphyrinogen III C methyltransferase (UPP3MT3)
   S-Adenosyl-L-methionine + Uroporphyrinogen III <-> S-Adenosyl-L-homocysteine + proton + Precorrin 1  (cytosol)
   Genes: ERR1203955.contigs.RAST.CDS.2732 or ERR1203955.contigs.RAST.CDS.2734

17. precorrin-2 C20-methyltransferase (PC20M), EC 2.1.1.130
   S-Adenosyl-L-methionine + dihydrosirohydrochlorin -> S-Adenosyl-L-homocysteine + proton + Precorrin 3 A  (cytosol)
   Genes: ERR1203955.contigs.RAST.CDS.2697

18. precorrin-4 C11-methyltransferase (PC11M), EC 2.1.1.133
   S-Adenosyl-L-methionine + Precorrin 4 -> S-Adenosyl-L-homocysteine + proton + Precorrin 5  (cytosol)
   Genes: ERR1203955.contigs.RAST.CDS.2684

19. precorrin-8X methylmutase (PC8XM), EC 5.4.1.2
   proton + Precorrin 8 -> Hydrogenobyrinate  (cytosol)
   Genes: ERR1203955.contigs.RAST.CDS.2692

20. alpha-ribazole 5-phosphate phosphatase (RZ5PP), EC 3.1.3.-
   N1-(5-Phospho-alpha-D-ribosyl)-5,6-dimethylbenzimidazole + Water -> hydrogenphosphate + N1-(alpha-D-ribosyl)-5,6-dimethylbenzimidazole  (cytosol)
   Genes: ERR1203955.contigs.RAST.CDS.2539 or ERR1203955.contigs.RAST.CDS.3237

21. sirohydrochlorin cobaltochelatase, irreversible (SHCHCC2), EC 4.99.1.3
   Co2+ + sirohydrochlorin -> cobalt-precorrin 2 + proton  (cytosol)
   Genes: ERR1203955.contigs.RAST.CDS.1180 or ERR1203955.contigs.RAST.CDS.1013 or ERR1203955.contigs.RAST.CDS.1179 or ERR1203955.contigs.RAST.CDS.2698 or ERR1203955.contigs.RAST.CDS.2704

22. precorrin-2 C20-methyltransferase (CPC2MT), EC 2.1.1.130
   S-Adenosyl-L-methionine + cobalt-precorrin 2 -> S-Adenosyl-L-homocysteine + cobalt-precorrin 3 + proton  (cytosol)
   Genes: ERR1203955.contigs.RAST.CDS.2697

23. precorrin-3B C17-methyltransferase (CPC3MT), EC 2.1.1.131
   S-Adenosyl-L-methionine + cobalt-precorrin 3 -> S-Adenosyl-L-homocysteine + cobalt-precorrin 4  (cytosol)
   Genes: ERR1203955.contigs.RAST.CDS.2686

24. precorrin-4 C11-methyltransferase (CPC4MT), EC 2.1.1.133
   S-Adenosyl-L-methionine + cobalt-precorrin 4 -> S-Adenosyl-L-homocysteine + cobalt-precorrin 5 + proton  (cytosol)
   Genes: ERR1203955.contigs.RAST.CDS.2684

25. sirohydrochlorin ferrochelatase (SHCHF), EC 2.1.1.107, 1.3.1.76, 4.99.1.4
   Fe2+ + sirohydrochlorin -> 3 proton + Siroheme  (cytosol)
   Genes: ERR1203955.contigs.RAST.CDS.2732 or ERR1203955.contigs.RAST.CDS.1013

26. threonine-phosphate decarboxylase (THRPD), EC 4.1.1.81
   proton + L-Threonine O-3-phosphate -> D-1-Aminopropan-2-ol O-phosphate + Carbon dioxide  (cytosol)
   Genes: ERR1203955.contigs.RAST.CDS.2690

Genes: ERR1203955.contigs.RAST.CDS.3240, ERR1203955.contigs.RAST.CDS.2964, ERR1203955.contigs.RAST.CDS.2689, ERR1203955.contigs.RAST.CDS.2691, ERR1203955.contigs.RAST.CDS.3239, ERR1203955.contigs.RAST.CDS.2157, ERR1203955.contigs.RAST.CDS.1828, ERR1203955.contigs.RAST.CDS.2697, ERR1203955.contigs.RAST.CDS.2686, ERR1203955.contigs.RAST.CDS.2684, ERR1203955.contigs.RAST.CDS.2692, ERR1203955.contigs.RAST.CDS.2734, ERR1203955.contigs.RAST.CDS.2732, ERR1203955.contigs.RAST.CDS.2539, ERR1203955.contigs.RAST.CDS.3237, ERR1203955.contigs.RAST.CDS.1180, ERR1203955.contigs.RAST.CDS.1013, ERR1203955.contigs.RAST.CDS.1179, ERR1203955.contigs.RAST.CDS.2698, ERR1203955.contigs.RAST.CDS.2704, ERR1203955.contigs.RAST.CDS.2690